Aquificota (hariszaf/metabolic_toy_model): Biotin metabolism
Organism: an organism or community that the file does not name
8 reactions and 6 genes.
The model file names no subsystems; reactions are grouped by the subsystem or pathway that their identifiers have in BiGG, VMH, KEGG or MetaCyc, so a group may be only a fragment of its pathway.

1. Biotin:CoA ligase (AMP-forming), EC 6.2.1.11, 6.3.4.10, 6.3.4.11
   ATP + BIOT => PPi + Biotinyl-5-AMP  (cytosol)
   Genes: AAC06798

2. Biotinyl-5'-AMP:apo-[carboxylase] ligase (AMP-forming), EC 6.3.4.10, 6.3.4.11, 6.3.4.15
   Biotinyl-5-AMP + Apo-[carboxylase] <=> AMP + H+ + Holo-[carboxylase]  (cytosol)
   Genes: AAC06798

3. 6-Carboxyhyxanoate:CoA ligase (AMP-forming), EC 6.2.1.14
   ATP + CoA + Pimelate => PPi + AMP + H+ + Pimeloyl-CoA  (cytosol)
   Genes: AAC07525

4. 6-Carboxyhexanoyl-CoA:L-alanine C-carboxyhexanoyltransferase (decarboxylating), EC 2.3.1.47
   L-Alanine + H+ + Pimeloyl-CoA => CoA + CO2 + 8-Amino-7-oxononanoate  (cytosol)
   Genes: AAC06836

5. S-Adenosyl-L-methionine:8-amino-7-oxononanoate aminotransferase, EC 2.6.1.62
   S-Adenosyl-L-methionine + 8-Amino-7-oxononanoate <=> 7-8-Diaminononanoate + S-Adenosyl-4-methylthio-2-oxobutanoate  (cytosol)
   Genes: AAC06506

6. 7,8-Diaminononanoate:carbon-dioxide cyclo-ligase, EC 6.3.3.3
   ATP + CO2 + 7-8-Diaminononanoate => ADP + Phosphate + 3 H+ + Dethiobiotin  (cytosol)
   Genes: AAC06785

7. pimelyl-[acyl-carrier protein] methyl ester hydrolase, EC 3.1.1.85
   H2O + O-[S-(6-methoxycarbonylhexanoyl)pantetheine-4'-phosphoryl]-L-serine(1-) residue <=> Methanol + 7-Hydroxy-7-oxoheptanoyl-[acyl-carrier protein]  (cytosol)
   Genes: AAC07858

8. RXN-11484, EC 2.3.1.47
   L-Alanine + H+ + 7-Hydroxy-7-oxoheptanoyl-[acyl-carrier protein] => CO2 + 8-Amino-7-oxononanoate + ACP  (cytosol)
   Genes: AAC06836